L-histidine biosynthesis in an organism or community that the file does not name
Subsystem of Generated from BioCyc Pathway/Genome Database (SystemsBioinformatics/pub-data), a genome-scale metabolic model of an organism or community that the file does not name. It holds 11 reactions and 11 genes.

reaction | equation | compartment | EC | gene rule | PMID
HISTAMINOTRANS-RXN: 5-Amino-2-oxopentanoate:2-oxoglutarate aminotransferase | L-histidinol phosphate + 2-oxoglutarate ⇌ imidazole acetol-phosphate + L-glutamate | CCO-CYTOSOL | 2.6.1.9 | (BP2194) or (BP3769) | -
ATPPHOSPHORIBOSYLTRANS-RXN: 1-(5-Phospho-D-ribosyl)-ATP:pyrophosphate phosphoribosyl-transferase | 5-phospho-alpha-D-ribose 1-diphosphate + ATP + H+ → 1-(5-phospho-beta-D-ribosyl)-ATP + diphosphate | CCO-CYTOSOL | 2.4.2.17 | (BP2189) or (BP3767) | -
HISTPRATPHYD-RXN: Phosphoribosyl-ATP pyrophosphohydrolase | 1-(5-phospho-beta-D-ribosyl)-ATP + H2O → 1-(5-phospho-beta-D-ribosyl)-AMP + 2 H+ + diphosphate | CCO-CYTOSOL | 3.6.1.31 | BP3775 | -
HISTCYCLOHYD-RXN: 1-(5-phospho-D-ribosyl)-AMP 1,6-hydrolase | 1-(5-phospho-beta-D-ribosyl)-AMP + H2O → 1-(5-phospho-beta-D-ribosyl)-5-[(5-phosphoribosylamino)methylideneamino]imidazole-4-carboxamide | CCO-CYTOSOL | 3.5.4.19 | BP3774 | -
PRIBFAICARPISOM-RXN: N-(5'-Phospho-D-ribosylformimino)-5-amino-1- | 1-(5-phospho-beta-D-ribosyl)-5-[(5-phosphoribosylamino)methylideneamino]imidazole-4-carboxamide → phosphoribulosylformimino-AICAR-phosphate | CCO-CYTOSOL | 5.3.1.16 | BP3772 | -
RXN-17900 | phosphoribulosylformimino-AICAR-phosphate + ammonium → D-erythro-imidazole-glycerol-phosphate + 5-amino-1-(5-phospho-D-ribosyl)imidazole-4-carboxamide + H2O + H+ | CCO-CYTOSOL | - | (BP3771) or (BP3773) | -
IMIDPHOSDEHYD-RXN: D-erythro-1-(Imidazol-4-yl)glycerol 3-phosphate hydro-lyase | D-erythro-imidazole-glycerol-phosphate → imidazole acetol-phosphate + H2O | CCO-CYTOSOL | 4.2.1.19 | BP3770 | -
GLUTAMIDOTRANS-RXN: Imidazole-glycerol-3-phosphate synthase | phosphoribulosylformimino-AICAR-phosphate + L-glutamine → D-erythro-imidazole-glycerol-phosphate + 5-amino-1-(5-phospho-D-ribosyl)imidazole-4-carboxamide + L-glutamate + H+ | CCO-CYTOSOL | 4.3.2.- | (BP3773) or (BP3771) | -
HISTIDPHOS-RXN: L-Histidinol-phosphate phosphohydrolase | L-histidinol phosphate + H2O → histidinol + phosphate | CCO-CYTOSOL | 3.1.3.15 | - | -
HISTOLDEHYD-RXN: L-Histidinol:NAD+ oxidoreductase | histidinol + NAD+ ⇌ histidinal + NADH + H+ | CCO-CYTOSOL | - | BP3768 | -
HISTALDEHYD-RXN: L-Histidinal:NAD+ oxidoreductase | histidinal + NAD+ + H2O → L-histidine + NADH + 2 H+ | CCO-CYTOSOL | - | BP3768 | -